Reactions with no subsystem in an organism or community that the file does not name
Subsystem of SRR9221912.asm1 (Gibbons-Lab/2021_microbiome_course_data), a genome-scale metabolic model of an organism or community that the file does not name. It holds 38 reactions and 28 genes.

- 5-amino-1-(5-phospho-D-ribosyl)imidazole + S-Adenosyl-L-methionine → 4-Amino-2-methyl-5-phosphomethylpyrimidine + Carbon monoxide + 5'-Deoxyadenosine + Formate + H+ + L-Methionine in the cytosol. Phosphomethylpyrimidine synthase, encoded by k141_28_250.
- 4-Amino-2-methyl-5-phosphomethylpyrimidine + ATP → 2-Methyl-4-amino-5-hydroxymethylpyrimidine diphosphate + ADP + H+ in the cytosol. 4-amino-5-hydroxymethyl-2-methylpyrimidine 5-phosphotransferase (ATP), no gene assigned.
- 0.000223 10-Formyltetrahydrofolate + 0.513689 L-Alanine + 0.000223 S-Adenosyl-L-methionine + 0.295792 L-Arginine + 0.241055 L-Asparagine + 0.241055 L-Aspartate + 54.1248 ATP + 0.005205 Calcium + 0.005205 Chloride + 0.000576 CoA + 0.0001 Co2+ + 0.133508 CTP + 0.000709 Copper + 0.09158 L-Cysteine + 0.026166 DATP + 0.027017 DCTP + 0.027017 DGTP + 0.026166 DTTP + 0.000223 FAD + 0.006715 Fe2+ + 0.007808 Iron (Fe3+) + 0.26316 L-Glutamine + 0.26316 L-Glutamate + 0.612638 Glycine + 0.215096 GTP + 48.6015 H2O + 0.094738 L-Histidine + 0.290529 L-Isoleucine + 0.195193 Potassium + 0.450531 L-Leucine + 0.343161 L-Lysine + 0.153686 L-Methionine + 0.008675 Magnesium + 0.000223 5,10-Methylenetetrahydrofolate + 0.000691 Manganese + 0.0001 Menaquinol 8 + 0.001831 NAD+ + 0.000447 NADP+ + 0.185265 L-Phenylalanine + 0.221055 L-Proline + 0.000223 Pyridoxal 5'-phosphate + 0.000223 Riboflavin C17H20N4O6 + 0.215792 L-Serine + 0.004338 Sulfate + 0.000223 5,6,7,8-Tetrahydrofolate + 0.000223 Thiamine diphosphate + 0.253687 L-Threonine + 0.056843 L-Tryptophan + 0.137896 L-Tyrosine + 0.1 Undecaprenyl-diphospho-N-acetylmuramoyl-(N-acetylglucosamine)-L-ala-D-glu-meso-2,6-diaminopimeloyl-D-ala-D-ala + 0.144104 UTP + 0.423162 L-Valine + 0.000341 Zinc → 53.95 ADP + 53.95 H+ + 53.9457 Phosphate + 0.773903 Diphosphate in the cytosol. Biomass reaction, no gene assigned.
- AMP + H2O → IMP + Ammonia in the cytosol. AMP deaminase, encoded by k141_11_32.
- Chorismate + Ammonia → Anthranilate + H2O + Pyruvate in the cytosol. Anthranilate synthase (NH3), encoded by k141_12_24 and k141_12_25.
- 2 H+ + Pyruvate + Thiamine diphosphate → 2-(alpha-Hydroxyethyl)thiamine diphosphate + CO2 in the cytosol. Pyruvate acetaldehydetransferase (decarboxylating), encoded by k141_25_86 and k141_25_91.
- 2-(alpha-Hydroxyethyl)thiamine diphosphate + 2-Oxobutanoate → (S)-2-Aceto-2-hydroxybutanoate + H+ + Thiamine diphosphate in the cytosol. 2-aceto-2-hydroxybutanoate synthase, encoded by k141_25_86 and k141_25_91.
- 2-(alpha-Hydroxyethyl)thiamine diphosphate ⇌ Acetaldehyde + Thiamine diphosphate in the cytosol. PDC, no gene assigned.
- 2-(alpha-Hydroxyethyl)thiamine diphosphate + Pyruvate → (S)-2-Acetolactate + H+ + Thiamine diphosphate in the cytosol. Acetolactate synthase, encoded by k141_25_86 and k141_25_91.
- ATP + Ammonia + UTP → ADP + CTP + H+ + Phosphate in the cytosol. CTP synthase (NH3), encoded by k141_28_328.
- DCMP + H2O → DUMP + Ammonia in the cytosol. DCMP deaminase, encoded by k141_13_25.
- 2 5 Diamino 6 hydroxy 4 5 phosphoribosylamino pyrimidine + H2O → 5-Amino-6-(5'-phosphoribosylamino)uracil + Ammonia in the cytosol. Diaminohydroxyphosphoribosylaminopyrimidine deaminase, encoded by k141_47_449.
- N2-Formyl-N1-(5-phospho-D-ribosyl)glycinamide + 2 H+ + 5,6,7,8-Tetrahydrofolate → N1-(5-Phospho-D-ribosyl)glycinamide + H2O + 5,10-Methenyltetrahydrofolate in the cytosol. FGFT, encoded by k141_48_14.
- ATP + L-Glutamate + Ammonia → ADP + L-Glutamine + Phosphate in the cytosol. Glutamine synthetase, encoded by k141_47_65 or k141_49_22.
- L-Glutamate + H2O + NADP+ ⇌ 2-Oxoglutarate + 2 H+ + NADPH + Ammonia in the cytosol. Glutamate dehydrogenase (NADP), encoded by k141_25_114.
- ATP + L-Glutamate + TRNA (Glu) → AMP + L-Glutamyl-tRNA(Glu) + Diphosphate in the cytosol. Glutamyl tRNA synthetase, encoded by k141_25_131.
- Glycine + H2O + O2 → Glyoxylate + Hydrogen peroxide + H+ + Ammonia in the cytosol. Glycine oxidase, encoded by k141_28_44.
- L-Histidinol + NAD+ → 2 H+ + L-Histidinal + NADH in the cytosol. Histidinol dehydrogenase, encoded by k141_26_41.
- H2O + L-Histidinal + NAD+ → H+ + L-Histidine + NADH in the cytosol. Histidinal dehydrogenase, encoded by k141_26_41.
- H2O + 4 Porphobilinogen → 4 H+ + Hydroxymethylbilane + 4 Ammonia in the cytosol. Hydroxymethylbilane synthase, encoded by k141_49_72.
- 2-C-methyl-D-erythritol 2,4-cyclodiphosphate + 2 Reduced ferredoxin + H+ → 2 Oxidized ferredoxin + 1-hydroxy-2-methyl-2-(E)-butenyl 4-diphosphate + H2O in the cytosol. 2C-methyl-D-erythritol 2,4 cyclodiphosphate dehydratase (FRDX), encoded by k141_47_399.
- Hydrogen peroxide + H+ + NADH → 2 H2O + NAD+ in the cytosol. NADH peroxidase (EC 1.11.1.1), encoded by k141_25_102 and k141_25_103. Rhea 18509, 18510; KEGG R00090; MetaNetX MNXR101879.
- H+ + NADH + O2 → Hydrogen peroxide + NAD+ in the cytosol. NADH oxidase (EC 1.6.3.1, 1.6.3.3), encoded by k141_44_66 or (k141_49_182 and k141_49_183). Rhea 11264, 11265; KEGG R07171; MetaNetX MNXR102010.
- L-Threonine → 2-Oxobutanoate + H+ + Ammonia in the cytosol. L-threonine deaminase, encoded by k141_13_10.
- S-Adenosyl-L-methionine + ATP + L-Cysteine + 1-deoxy-D-xylulose 5-phosphate + NADPH + L-Tyrosine → 4-Methyl-5-(2-phosphoethyl)-thiazole + L-Alanine + AMP + CO2 + 4-Cresol + 5'-Deoxyadenosine + 2 H2O + H+ + L-Methionine + NADP+ + Diphosphate in the cytosol. Thiazole phosphate synthesis, encoded by k141_28_44.
- C'-(3-Indolyl)-glycerol 3-phosphate → Glyceraldehyde 3-phosphate + Indole in the cytosol. Tryptophan synthase, encoded by k141_12_19 and k141_12_20.
- Indole + L-Serine ⇌ H2O + L-Tryptophan in the cytosol. Tryptophan synthase, encoded by k141_12_19 and k141_12_20.
- Indolepyruvate + L-Phenylalanine ⇌ Phenylpyruvate + L-Tryptophan in the cytosol. Aromatic amino acid aminotransferase phenylalanine, encoded by k141_47_388.
- 4-Methyl-2-oxopentanoate + L-Phenylalanine ⇌ L-Leucine + Phenylpyruvate in the cytosol. Aromatic amino acid aminotransferase phenylalanine, encoded by k141_47_388.
- 4-Methyl-2-oxopentanoate + L-Tryptophan ⇌ Indolepyruvate + L-Leucine in the cytosol. Aromatic amino acid aminotransferase tryptophan, encoded by k141_47_388.
- (S)-3-Methyl-2-oxopentanoate + L-Tryptophan ⇌ L-Isoleucine + Indolepyruvate in the cytosol. Aromatic amino acid aminotransferase tryptophan, encoded by k141_47_388.
- (S)-3-Methyl-2-oxopentanoate + L-Phenylalanine ⇌ L-Isoleucine + Phenylpyruvate in the cytosol. Aromatic amino acid aminotransferase phenylalanine, encoded by k141_47_388.
- (S)-3-Methyl-2-oxopentanoate + L-Tyrosine ⇌ 3-(4-Hydroxyphenyl)pyruvate + L-Isoleucine in the cytosol. Aromatic amino acid aminotransferase tyrosine, encoded by k141_47_388.
- 4-Methyl-2-oxopentanoate + L-Tyrosine ⇌ 3-(4-Hydroxyphenyl)pyruvate + L-Leucine in the cytosol. Aromatic amino acid aminotransferase tyrosine, encoded by k141_47_388.
- Phenylpyruvate + L-Tyrosine ⇌ 3-(4-Hydroxyphenyl)pyruvate + L-Phenylalanine in the cytosol. Aromatic amino acid aminotransferase tyrosine, encoded by k141_47_388.
- Indolepyruvate + L-Tyrosine ⇌ 3-(4-Hydroxyphenyl)pyruvate + L-Tryptophan in the cytosol. Aromatic amino acid aminotransferase tyrosine, encoded by k141_47_388.
- O2 + L-Phenylalanine → CO2 + H2O + 2 Phenylacetamide in the cytosol. L-phenylalanine oxidoreductase (decarboxylating), no gene assigned.
- H2O + 2 Phenylacetamide → H+ + Ammonia + Phenylacetic acid in the cytosol. Amidase, encoded by k141_28_150.

Genes: k141_25_86, k141_25_91, k141_28_250, k141_28_150, k141_11_32, k141_12_24, k141_12_25, k141_28_328, k141_13_25, k141_47_449, k141_48_14, k141_47_65, k141_49_22, k141_25_114, k141_25_131, k141_28_44, k141_26_41, k141_49_72, k141_47_399, k141_25_102, k141_25_103, k141_44_66, k141_49_182, k141_49_183, k141_13_10, k141_12_19, k141_12_20, k141_47_388